Glycerolipid metabolism in Limosilactobacillus reuteri
Subsystem of Lactobacillus reuteri strain 601l (Tjmoutinho/Lactobacillus), a genome-scale metabolic model of Limosilactobacillus reuteri. It holds 4 reactions and 7 genes.
The model file names no subsystems; reactions are grouped by the subsystem or pathway that their identifiers have in BiGG, VMH, KEGG or MetaCyc, so a group may be only a fragment of its pathway.

1. glycerol:NAD+ 2-oxidoreductase, EC 1.1.1.6
   NAD + Glycerol <=> NADH + H+ + Glycerone  (cytosol)
   Genes: 1598_._321_._peg_._690 or 1598_._321_._peg_._690

2. ATP:glycerol 3-phosphotransferase, EC 2.7.1.30
   ATP + Glycerol <=> ADP + H+ + Glycerol-3-phosphate  (cytosol)
   Genes: 1598_._321_._peg_._339

3. Glycerol:NAD+ oxidoreductase, EC 1.1.1.-, 1.1.1.1, 1.1.1.21
   NAD + Glycerol <=> NADH + H+ + D-Glyceraldehyde  (cytosol)
   Genes: 1598_._321_._peg_._1477 or 1598_._321_._peg_._1665 or 1598_._321_._peg_._374 or 1598_._321_._peg_._422

4. propane-1,3-diol:NAD+ 1-oxidoreductase, EC 1.1.1.202
   NAD + 1,3-Propanediol <=> NADH + H+ + 3-Hydroxypropanal  (cytosol)
   Genes: 1598_._321_._peg_._67 or 1598_._321_._peg_._67

Genes: 1598_._321_._peg_._690, 1598_._321_._peg_._339, 1598_._321_._peg_._1477, 1598_._321_._peg_._1665, 1598_._321_._peg_._374, 1598_._321_._peg_._422, 1598_._321_._peg_._67